Glycerophospholipid metabolism in an organism or community that the file does not name
Subsystem of bin15_IDBA_re-assembly_contigs.fa_assembly.RAST.mdl (vicru93/Community-scale-metabolic-modelling-in-AD), a genome-scale metabolic model of an organism or community that the file does not name. It holds 14 reactions and 3 genes.
The model file names no subsystems; reactions are grouped by the subsystem or pathway that their identifiers have in BiGG, VMH, KEGG or MetaCyc, so a group may be only a fragment of its pathway.

reaction | equation | compartment | EC | gene rule | PMID
1-tetradecanoyl-sn-glycerol 3-phosphate O-acyltransferase (n-C14:0) | H+ + Myristoyl-ACP + 1-tetradecanoyl-sn-glycerol 3-phosphate -> ACP + 1,2-ditetradecanoyl-sn-glycerol 3-phosphate | cytosol | 2.3.1.51 | bin15_IDBA_re-assembly_contigs.fa_assembly.RAST.CDS.335 | -
1-tetradecanoyl-sn-glycerol 3-phosphate O-acyltransferase (n-C12:0) | H+ + Dodecanoyl-ACP + 1-dodecanoyl-sn-glycerol 3-phosphate -> ACP + 1,2-didodecanoyl-sn-glycerol 3-phosphate | cytosol | 2.3.1.51 | bin15_IDBA_re-assembly_contigs.fa_assembly.RAST.CDS.335 | -
1-hexadecanoyl-sn-glycerol 3-phosphate O-acyltransferase (n-C16:0) | H+ + Palmitoyl-ACP + 1-hexadecanoyl-sn-glycerol 3-phosphate -> ACP + 1,2-dihexadecanoyl-sn-glycerol 3-phosphate | cytosol | 2.3.1.51 | bin15_IDBA_re-assembly_contigs.fa_assembly.RAST.CDS.335 | -
1-tetradec-7-enoyl-sn-glycerol 3-phosphate O-acyltransferase (n-C14:1) | H+ + Tetradecenoyl-ACP + 1-tetradec-7-enoyl-sn-glycerol 3-phosphate -> ACP + 1,2-ditetradec-7-enoyl-sn-glycerol 3-phosphate | cytosol | 2.3.1.51 | bin15_IDBA_re-assembly_contigs.fa_assembly.RAST.CDS.335 | -
1-octadec-7-enoyl-sn-glycerol 3-phosphate O-acyltransferase (n-C18:1) | H+ + Octadecenoyl-ACP + 1-octadec-11-enoyl-sn-glycerol 3-phosphate -> ACP + 1,2-dioctadec-11-enoyl-sn-glycerol 3-phosphate | cytosol | 2.3.1.51 | bin15_IDBA_re-assembly_contigs.fa_assembly.RAST.CDS.335 | -
1-octadecanoyl-sn-glycerol 3-phosphate O-acyltransferase (n-C18:0) | 2 H+ + Octadecanoyl-ACP + 1-octadecanoyl-sn-glycerol 3-phosphate -> ACP + 1,2-dioctadecanoyl-sn-glycerol 3-phosphate | cytosol | 2.3.1.51 | bin15_IDBA_re-assembly_contigs.fa_assembly.RAST.CDS.335 | -
CDP-diacylglycerol synthetase (n-C18:0) | CTP + 1,2-dioctadecanoyl-sn-glycerol 3-phosphate -> CDP-1,2-dioctadecanoylglycerol + PPi + H+ | cytosol | 2.7.7.41 | - | -
Phosphatidylserine syntase (n-C18:0) | L-Serine + CDP-1,2-dioctadecanoylglycerol -> CMP + 2 H+ + phosphatidylserine dioctadecanoyl | cytosol | 2.7.8.8 | - | -
Phosphatidylserine decarboxylase (n-C18:0) | phosphatidylserine dioctadecanoyl + 2 H+ -> CO2 + phosphatidylethanolamine dioctadecanoyl | cytosol | 4.1.1.65 | - | -
cardiolipin hydrolase (periplasm, n-C18:0) | 1,2-dioctadecanoyl-sn-glycerol 3-phosphate + Phosphatidylglycerol dioctadecanoyl -> cardiolipin tetraoctadecanoyl + H2O | cytosol | - | - | -
cardiolipin synthase (periplasmic, n-C18:0) | Glycerol + cardiolipin tetraoctadecanoyl -> 2 Phosphatidylglycerol dioctadecanoyl | cytosol | - | - | -
1-hexadec-7-enoyl-sn-glycerol 3-phosphate O-acyltransferase (n-C16:1) | H+ + Hexadecenoyl-ACP + 1-hexadec-9-enoyl-sn-glycerol 3-phosphate -> ACP + 1,2-dihexadec-9-enoyl-sn-glycerol 3-phosphate | cytosol | 2.3.1.51 | bin15_IDBA_re-assembly_contigs.fa_assembly.RAST.CDS.335 | -
sn-Glycerol-3-phosphate:NAD+ 2-oxidoreductase | NADH + H+ + Glycerone-phosphate -> NAD + Glycerol-3-phosphate | cytosol | 1.1.1.8, 1.1.1.94 | - | -
CTP:sn-glycerol-3-phosphate cytidylyltransferase | CTP + Glycerol-3-phosphate -> PPi + CDPglycerol | cytosol | 2.7.7.39 | bin15_IDBA_re-assembly_contigs.fa_assembly.RAST.CDS.245 and bin15_IDBA_re-assembly_contigs.fa_assembly.RAST.CDS.245_mRNA | -